Sulfur cycle - Halococcus dombrowskii
KEGG pathway hdo01320
Organism: Halococcus dombrowskii (Prokaryotes > Archaea > Methanobacteriota > Halococcus)
The steps and any description are KEGG's general ones. This genome's genes are matched to them by orthology.
Class: Pathway map

Reactions:
* 3'-Phosphoadenylyl sulfate => Sulfite. Thioredoxin + 3'-Phosphoadenylyl sulfate <=> Thioredoxin disulfide + Sulfite + Adenosine 3',5'-bisphosphate (R02021, EC 1.8.4.8). Catalysed by phosphoadenosine phosphosulfate reductase: MUK72_05935.
* Hydrogen sulfide => L-Cysteine. O-Acetyl-L-serine + Hydrogen sulfide <=> L-Cysteine + Acetate (R00897, EC 2.5.1.47). Catalysed by cysteine synthase: MUK72_05955.

Modules complete in this genome:
* Cysteine biosynthesis, serine => cysteine (M00021)
